One subsystem of Path2Models BMID000000140637, a genome-scale metabolic model of Flavobacterium johnsoniae (strain ATCC 17061 / DSM 2064 / UW101): 41 reactions and 43 genes.
The model assigns no subsystems; reactions are grouped by the KEGG pathway of their KEGG reaction, so a group may be only a fragment of its pathway. Arrows are two-way because the pipeline did not curate directions.

- bis(beta-glucosyluronate)bilirubin + 2 H2O + 3 AH2 <-> 2 D-glucopyranuronate + 3 an oxidized electron acceptor + D-Urobilinogen in the intracellular. Bilirubin beta-diglucuronide glucuronosohydrolase (EC 1.-.-.-, 3.2.1.31), encoded by FJOH_RS10840 or FJOH_RS21690.
- H2O + heme b + Farnesyl diphosphate <-> diphosphate(3-) + ferroheme o in the intracellular. protoheme IX farnesyltransferase (EC 2.5.1.-), encoded by cyoE or MetaCyc_GIXN_1691_MONOMER.
- ferroheme o <-> heme a in the intracellular. R07412, encoded by FJOH_RS25350.
- ATP + L-glutamate + tRNA(Glu) <-> diphosphate(3-) + AMP + L-glutamyl-tRNA(Glu) in the intracellular. L-glutamate:tRNA(Glu) ligase (AMP-forming) (EC 6.1.1.17, 6.1.1.24), encoded by gltX or MetaCyc_GIXN_1027_MONOMER.
- H(+) + NADPH + L-glutamyl-tRNA(Glu) <-> (S)-4-amino-5-oxopentanoic acid zwitterion + NADP(+) + tRNA(Glu) in the intracellular. L-glutamate-semialdehyde: NADP+ oxidoreductase(L-glutamyl-tRNA(Glu)-forming) (EC 1.2.1.70), encoded by hemA or hemA or MetaCyc_GIXN_963_MONOMER or MetaCyc_GIXN_3818_MONOMER.
- 5-aminolevulinate <-> (S)-4-amino-5-oxopentanoic acid zwitterion in the intracellular. (S)-4-Amino-5-oxopentanoate 4,5-aminomutase (EC 5.4.3.8), encoded by hemL or MetaCyc_GIXN_1955_MONOMER.
- H2O + NADP(+) + 131-hydroxy-magnesium-protoporphyrin IX 13-monomethyl ester <-> H(+) + dioxygen + NADPH + magnesium-protoporphyrin IX 13-monomethyl ester in the intracellular. magnesium-protoporphyrin-IX 13-monomethyl ester,NADPH:oxygen oxidoreductase (hydroxylating) (EC 1.14.13.81), no gene assigned.
- S-adenosyl-L-homocysteine + magnesium-protoporphyrin IX 13-monomethyl ester <-> S-adenosyl-L-methionine + Mg-protoporphyrin in the intracellular. S-adenosyl-L-methionine:magnesium-protoporphyrin-IX O-methyltransferase (EC 2.1.1.11), no gene assigned.
- 2 CO(2) + 2 5'-deoxyadenosine + protoporphyrinogen(2-) + 2 L-methionine zwitterion <-> 2 S-adenosyl-L-methionine + coproporphyrinogen III(4-) in the intracellular. coproporphyrinogen-III:S-adenosyl-L-methionine oxidoreductase(decarboxylating) (EC 1.3.99.22), encoded by hemW or hemN or hemF or MetaCyc_GIXN_1405_MONOMER or MetaCyc_GIXN_2599_MONOMER.
- H(+) + 2 S-adenosyl-L-homocysteine + dihydrosirohydrochlorin <-> 2 S-adenosyl-L-methionine + uroporphyrinogen III(8-) in the intracellular. S-adenosyl-L-methionine:uroporphyrin-III C-methyltransferase (EC 2.1.1.107), encoded by cobA or cobA.
- H(+) + precorrin-5(8-) + S-adenosyl-L-homocysteine <-> precorrin-4(8-) + S-adenosyl-L-methionine in the intracellular. S-adenosyl-L-methionine:precorrin-4 C11 methyltransferase (EC 2.1.1.133), no gene assigned.
- 4 H(+) + uroporphyrinogen III(8-) <-> 4 CO(2) + coproporphyrinogen III(4-) in the intracellular. Uroporphyrinogen-III carboxy-lyase (EC 4.1.1.37), encoded by hemE or MetaCyc_GIXN_967_MONOMER.
- 2 H(+) + dioxygen + coproporphyrinogen III(4-) <-> 2 CO(2) + 2 H2O + protoporphyrinogen(2-) in the intracellular. Coproporphyrinogen:oxygen oxidoreductase(decarboxylating) (EC 1.3.3.3), encoded by hemF or hemW or hemN or MetaCyc_GIXN_971_MONOMER.
- 4 H(+) + uroporphyrinogen I <-> 4 CO(2) + coproporphyrinogen I in the intracellular. Uroporphyrinogen I carboxy-lyase (EC 4.1.1.37), encoded by hemE or MetaCyc_GIXN_967_MONOMER.
- 3 hydrogen peroxide + Protoporphyrin <-> protoporphyrinogen(2-) + 3 dioxygen in the intracellular. protoporphyrinogen-IX:oxygen oxidoreductase (EC 1.3.3.4), no gene assigned.
- 4 H(+) + 4 Fe(2+) + dioxygen <-> 4 Fe(3+) + 2 H2O in the intracellular. Fe(II):oxygen oxidoreductase (EC 1.16.3.1), encoded by FJOH_RS04515 or MetaCyc_GIXN_887_MONOMER.
- 2 H2O + NADP(+) + 131-oxo-magnesium-protoporphyrin IX 13-monomethyl ester <-> H(+) + dioxygen + NADPH + 131-hydroxy-magnesium-protoporphyrin IX 13-monomethyl ester in the intracellular. magnesium-protoporphyrin-IX 13-monomethyl ester,NADPH:oxygen oxidoreductase (hydroxylating) (EC 1.14.13.81), no gene assigned.
- 2 H2O + NADP(+) + divinyl protochlorophyllide a <-> H(+) + dioxygen + NADPH + 131-oxo-magnesium-protoporphyrin IX 13-monomethyl ester in the intracellular. magnesium-protoporphyrin-IX 13-monomethyl ester,NADPH:oxygen oxidoreductase (hydroxylating) (EC 1.14.13.81), no gene assigned.
- H2O + uroporphyrinogen III(8-) <-> preuroporphyrinogen(8-) in the intracellular. Hydroxymethylbilane hydro-lyase(cyclizing) (EC 4.2.1.75), encoded by FJOH_RS04935.
- H2O + 4 porphobilinogen(1-) <-> 4 NH4(+) + preuroporphyrinogen(8-) in the intracellular. porphobilinogen:(4-[2-carboxyethyl]-3-[carboxymethyl]pyrrol-2-yl)methyltransferase (hydrolysing) (EC 2.5.1.61, 4.2.1.24, 4.3.1.8), encoded by hemC.
- H2O + ATP + Mg(2+) + Protoporphyrin <-> 3 H(+) + ADP + phosphate + Mg-protoporphyrin in the intracellular. Magnesium-protoporphyrin IX chelatase (EC 6.6.1.1), encoded by FJOH_RS22415 or MetaCyc_GIXN_2200_MONOMER.
- H(+) + NADPH + monovinyl protochlorophyllide a <-> NADP(+) + chlorophyllide a in the intracellular. Chlorophyllide-a:NADP+ 7,8-oxidoreductase (EC 1.3.1.33), no gene assigned.
- reduced ferredoxin + 2 ATP + chlorophyllide a <-> oxidized ferredoxin + 2 ADP + 2 phosphate + monovinyl protochlorophyllide a in the intracellular. ATP-dependent ferredoxin:protochlorophyllide-a 7,8-oxidoreductase (EC 1.3.7.7), no gene assigned.
- H(+) + NADPH + divinyl protochlorophyllide a <-> NADP(+) + monovinyl protochlorophyllide a in the intracellular. chlorophyllide-a:NADP+ oxidoreductase (EC 1.3.1.33, 1.3.1.75), no gene assigned.
- H(+) + GTP + adenosylcobinamide phosphate(1-) <-> diphosphate(3-) + adenosylcobinamide-GDP in the intracellular. R05222 (EC 2.7.7.62), encoded by cobU or MetaCyc_GIXN_95_MONOMER.
- H(+) + GMP(3-) + adenosylcobalamin <-> adenosylcobinamide-GDP + alpha-ribazole in the intracellular. R05223 (EC 2.7.8.26), encoded by FJOH_RS00515 or MetaCyc_GIXN_98_MONOMER.
- alpha-ribazole + phosphate <-> alpha-ribazole 5'-phosphate(2-) + H2O in the intracellular. R04594 (EC 3.1.3.73), encoded by cobC or MetaCyc_GIXN_99_MONOMER.
- H(+) + alpha-ribazole 5'-phosphate(2-) + nicotinate <-> 5,6-dimethylbenzimidazole + nicotinate beta-D-ribonucleotide in the intracellular. Nicotinate-nucleotide:dimethylbenzimidazole phospho-D-ribosyltransferase (EC 2.4.2.21), encoded by cobT or MetaCyc_GIXN_96_MONOMER.
- 2 H(+) + heme b <-> Fe(2+) + Protoporphyrin in the intracellular. protoheme ferro-lyase (protoporphyrin-forming) (EC 4.99.1.1), encoded by hemH or MetaCyc_GIXN_960_MONOMER.
- H(+) + 2 H(+) + siroheme <-> Fe(2+) + sirohydrochlorin in the intracellular. S-Adenosyl-L-methionine:uroporphyrin-III C-methyltransferase (EC 4.99.1.4), encoded by FJOH_RS07825 or MetaCyc_GIXN_1536_MONOMER.
- H(+) + NADH(2-) + sirohydrochlorin <-> NAD(+) + dihydrosirohydrochlorin in the intracellular. S-Adenosyl-L-methionine:uroporphyrin-III C-methyltransferase (EC 1.3.1.76, 2.1.1.107), encoded by FJOH_RS07825.
- H(+) + 2 H2O + porphobilinogen(1-) <-> 2 5-aminolevulinate in the intracellular. 5-aminolevulinate hydro-lyase (adding 5-aminolevulinate and cyclizing; porphobilinogen-forming) (EC 4.2.1.24), encoded by hemB or MetaCyc_GIXN_978_MONOMER.
- H(+) + ATP + cob(I)alamin <-> triphosphate(4-) + adenosylcobalamin in the intracellular. ATP:cob(I)alamin Co-beta-adenosyltransferase (EC 2.5.1.17), encoded by MetaCyc_GIXN_5083_MONOMER.
- H(+) + cob(I)inamide + ATP <-> triphosphate(4-) + adenosylcobinamide in the intracellular. ATP:cobinamide Cobeta-adenosyltransferase (EC 2.5.1.17), encoded by MetaCyc_GIXN_5083_MONOMER.
- H(+) + ADP + adenosylcobinamide phosphate(1-) <-> ATP + adenosylcobinamide in the intracellular. R05221 (EC 2.7.1.156), encoded by cobU.
- H(+) + GTP + adenosylcobinamide <-> H(+) + GDP(2-) + adenosylcobinamide phosphate(1-) in the intracellular. R06558 (EC 2.7.1.156), encoded by cobU.
- H(+) + ADP + adenosylcobinamide phosphate(1-) + phosphate <-> (R)-1-ammoniopropan-2-yl phosphate(1-) + ATP + adenosylcobyrate in the intracellular. adenosylcobyric acid:(R)-1-aminopropan-2-yl phosphate ligase (EC 6.3.1.10), no gene assigned.
- 4 H(+) + 4 ADP + adenosylcobyrate + 4 L-glutamate + 4 phosphate <-> adenosylcob(III)yrinate a,c-diamide + 4 H2O + 4 ATP + 4 L-glutamine zwitterion in the intracellular. R05225 (EC 6.3.5.10), no gene assigned.
- 2 H2O + 2 ATP + 2 L-glutamine zwitterion + hydrogenobyrinate <-> 2 H(+) + 2 ADP + 2 L-glutamate + 2 phosphate + hydrogenobyrinate a,c-diamide in the intracellular. R05224 (EC 6.3.5.9), encoded by MetaCyc_GIXN_213_MONOMER.
- H2O + ATP + Co(2+) + hydrogenobyrinate a,c-diamide <-> 3 H(+) + ADP + phosphate + cob(II)yrinic acid a,c diamide(4-) in the intracellular. hydrogenobyrinic-acid-a,c-diamide:cobalt cobalt-ligase (ADP-forming) (EC 6.6.1.2), no gene assigned.
- H(+) + precorrin-8X(7-) <-> hydrogenobyrinate in the intracellular. Precorrin 8X 11,12-methylmutase (EC 5.4.1.2), no gene assigned.

Genes: hemW, hemN, hemF, MetaCyc_GIXN_1405_MONOMER, MetaCyc_GIXN_2599_MONOMER, MetaCyc_GIXN_971_MONOMER, FJOH_RS10840, FJOH_RS21690, cyoE, MetaCyc_GIXN_1691_MONOMER, hemH, MetaCyc_GIXN_960_MONOMER, FJOH_RS04515, MetaCyc_GIXN_887_MONOMER, FJOH_RS22415, MetaCyc_GIXN_2200_MONOMER, hemE, MetaCyc_GIXN_967_MONOMER, FJOH_RS04935, cobA, hemC, hemB, MetaCyc_GIXN_978_MONOMER, hemL, MetaCyc_GIXN_1955_MONOMER, hemA, MetaCyc_GIXN_963_MONOMER, MetaCyc_GIXN_3818_MONOMER, gltX, MetaCyc_GIXN_1027_MONOMER, FJOH_RS07825, MetaCyc_GIXN_1536_MONOMER, cobU, MetaCyc_GIXN_95_MONOMER, FJOH_RS00515, MetaCyc_GIXN_98_MONOMER, cobC, MetaCyc_GIXN_99_MONOMER, cobT, MetaCyc_GIXN_96_MONOMER, FJOH_RS25350, MetaCyc_GIXN_5083_MONOMER, MetaCyc_GIXN_213_MONOMER

Subsystem: Porphyrin and chlorophyll metabolism